One subsystem of S_flexneri (behzadk/ParaGEM), a genome-scale metabolic model of an organism or community that the file does not name: 271 reactions and 14 genes (part 1 of 2).
The model file names no subsystems; reactions are grouped by the subsystem or pathway that their identifiers have in BiGG, VMH, KEGG or MetaCyc, so a group may be only a fragment of its pathway.

reaction | equation | compartment | EC | gene rule | PMID
(R)-Propane-1,2-diol transport via diffusion (extracellular to periplasm) | (R)-Propane-1,2-diol [extracellular space] <=> (R)-Propane-1,2-diol [periplasm] | several | - | AAP15835_1 or AAP16441_1 or AAP17354_1 or AAP17382_1 or AAP17634_1 | -
(S)-Propane-1,2-diol transport via diffusion (extracellular to periplasm) | (S)-Propane-1,2-diol [extracellular space] <=> (S)-Propane-1,2-diol [periplasm] | several | - | AAP15835_1 or AAP16441_1 or AAP17354_1 or AAP17382_1 or AAP17634_1 | -
23cAMP transport via diffusion (extracellular to periplasm) | 2',3'-Cyclic AMP [extracellular space] <=> 2',3'-Cyclic AMP [periplasm] | several | - | AAP15835_1 or AAP16441_1 or AAP17354_1 or AAP17379_1 or AAP17382_1 or AAP17634_1 | -
23cCMP transport via diffusion (extracellular to periplasm) | 2',3'-Cyclic CMP [extracellular space] <=> 2',3'-Cyclic CMP [periplasm] | several | - | AAP15835_1 or AAP16441_1 or AAP17354_1 or AAP17379_1 or AAP17382_1 or AAP17634_1 | -
23cGMP transport via diffusion (extracellular to periplasm) | 2',3'-Cyclic GMP [extracellular space] <=> 2',3'-Cyclic GMP [periplasm] | several | - | AAP15835_1 or AAP16441_1 or AAP17354_1 or AAP17379_1 or AAP17382_1 or AAP17634_1 | -
23cUMP transport via diffusion (extracellular to periplasm) | 2',3'-Cyclic UMP [extracellular space] <=> 2',3'-Cyclic UMP [periplasm] | several | - | AAP15835_1 or AAP16441_1 or AAP17354_1 or AAP17379_1 or AAP17382_1 or AAP17634_1 | -
Meso-2,6-Diaminoheptanedioate transport via diffusion (extracellular to periplasm) | Meso-2,6-Diaminoheptanedioate [extracellular space] <=> Meso-2,6-Diaminoheptanedioate [periplasm] | several | - | AAP15835_1 or AAP16441_1 or AAP17354_1 or AAP17379_1 or AAP17382_1 or AAP17634_1 | -
D Glycerate 2 phosphate transport via diffusion extracellular to periplasm | D-Glycerate 2-phosphate [extracellular space] <=> D-Glycerate 2-phosphate [periplasm] | several | - | AAP15835_1 or AAP17354_1 or AAP17382_1 or AAP17634_1 | -
Dihydroxyphenylacetaldehyde transport via diffusion (extracellular to periplasm) | 3,4-Dihydroxyphenylacetaldehyde [extracellular space] <=> 3,4-Dihydroxyphenylacetaldehyde [periplasm] | several | - | AAP15835_1 or AAP16441_1 or AAP17354_1 or AAP17379_1 or AAP17382_1 or AAP17634_1 | -
3AMP transport via diffusion (extracellular to periplasm) | 3'-AMP [extracellular space] <=> 3'-AMP [periplasm] | several | - | AAP15835_1 or AAP16441_1 or AAP17354_1 or AAP17379_1 or AAP17382_1 or AAP17634_1 | -
3CMP transport via diffusion (extracellular to periplasm) | 3'-cmp [extracellular space] <=> 3'-cmp [periplasm] | several | - | AAP15835_1 or AAP16441_1 or AAP17354_1 or AAP17379_1 or AAP17382_1 or AAP17634_1 | -
3GMP transport via diffusion (extracellular to periplasm) | 3'-GMP [extracellular space] <=> 3'-GMP [periplasm] | several | - | AAP15835_1 or AAP16441_1 or AAP17354_1 or AAP17379_1 or AAP17382_1 or AAP17634_1 | -
3 hydroxyphenylacetic acid transport via diffusion extracellular to periplasm | 3 Hydroxyphenylacetic acid [extracellular space] <=> 3 Hydroxyphenylacetic acid [periplasm] | several | - | AAP15835_1 or AAP16441_1 or AAP17117_1 or AAP17354_1 or AAP17382_1 or AAP17634_1 | -
3-hydroxypropionate transport via diffusion (extracellular to periplasm) | 3-Hydroxypropanoate [extracellular space] <=> 3-Hydroxypropanoate [periplasm] | several | - | AAP15835_1 or AAP16441_1 or AAP17354_1 or AAP17382_1 or AAP17634_1 | -
LalaDgluMdap (tripeptide) transport via diffusion (extracellular to periplasm) | L-alanine-D-glutamate-meso-2,6-diaminoheptanedioate [extracellular space] <=> L-alanine-D-glutamate-meso-2,6-diaminoheptanedioate [periplasm] | several | - | AAP15835_1 or AAP16441_1 or AAP17354_1 or AAP17379_1 or AAP17382_1 or AAP17634_1 | -
3 Phospho D glycerate transport via diffusion extracellular to periplasm | 3-Phospho-D-glycerate [extracellular space] <=> 3-Phospho-D-glycerate [periplasm] | several | - | AAP15835_1 or AAP17354_1 or AAP17382_1 or AAP17634_1 | -
3UMP transport via diffusion (extracellular to periplasm) | 3'-UMP [extracellular space] <=> 3'-UMP [periplasm] | several | - | AAP15835_1 or AAP16441_1 or AAP17354_1 or AAP17379_1 or AAP17382_1 or AAP17634_1 | -
4-hydroxyphenylacetaldehyde transport via diffusion (extracellular to periplasm) | 4-Hydroxyphenylacetaldehyde [extracellular space] <=> 4-Hydroxyphenylacetaldehyde [periplasm] | several | - | AAP15835_1 or AAP16441_1 or AAP17354_1 or AAP17379_1 or AAP17382_1 or AAP17634_1 | -
LalaDgluMdapDala (pentapeptide) transport via diffusion (extracellular to periplasm) | L-alanine-D-glutamate-meso-2,6-diaminoheptanedioate-D-alanine [extracellular space] <=> L-alanine-D-glutamate-meso-2,6-diaminoheptanedioate-D-alanine [periplasm] | several | - | AAP15835_1 or AAP16441_1 or AAP17354_1 or AAP17379_1 or AAP17382_1 or AAP17634_1 | -
5-Dehydro-D-gluconate transport via diffusion (extracellular to periplasm) | 5-Dehydro-D-gluconate [extracellular space] <=> 5-Dehydro-D-gluconate [periplasm] | several | - | AAP15835_1 or AAP16441_1 or AAP17354_1 or AAP17379_1 or AAP17382_1 or AAP17634_1 | -
5-Methylthio-D-ribose transport via proton diffusion (extracellular to periplasm) | 5-Methylthio-D-ribose [extracellular space] <=> 5-Methylthio-D-ribose [periplasm] | several | - | AAP15835_1 or AAP16441_1 or AAP17354_1 or AAP17382_1 or AAP17634_1 | -
4-aminobutyrate transport via diffusion (extracellular to periplasm) | 4-Aminobutanoate [extracellular space] <=> 4-Aminobutanoate [periplasm] | several | - | AAP15835_1 or AAP16441_1 or AAP17354_1 or AAP17379_1 or AAP17382_1 or AAP17634_1 | -
Acetoacetate transport via diffusion (extracellular to periplasm) | Acetoacetate [extracellular space] <=> Acetoacetate [periplasm] | several | - | AAP15835_1 or AAP16441_1 or AAP17354_1 or AAP17382_1 or AAP17634_1 | -
Acetaldehyde transport via diffusion (extracellular to periplasm) | Acetaldehyde [extracellular space] <=> Acetaldehyde [periplasm] | several | - | AAP15835_1 or AAP16441_1 or AAP17354_1 or AAP17379_1 or AAP17382_1 or AAP17634_1 | -
N-acetyl-D-galactosamine 1-phosphate transport via diffusion (extracellular to periplasm) | N-Acetyl-D-galactosamine 1-phosphate [extracellular space] <=> N-Acetyl-D-galactosamine 1-phosphate [periplasm] | several | - | AAP15835_1 or AAP16441_1 or AAP17354_1 or AAP17379_1 or AAP17382_1 or AAP17634_1 | -
N-acetyl-D-galactosamine transport via diffusion (extracellular to periplasm) | N-Acetyl-D-galactosamine [extracellular space] <=> N-Acetyl-D-galactosamine [periplasm] | several | - | AAP15835_1 or AAP16441_1 or AAP17354_1 or AAP17379_1 or AAP17382_1 or AAP17634_1 | -
N-acetyl-D-glucosamine 1-phosphate transport via diffusion (extracellular to periplasm) | N-Acetyl-D-glucosamine 1-phosphate [extracellular space] <=> N-Acetyl-D-glucosamine 1-phosphate [periplasm] | several | - | AAP15835_1 or AAP16441_1 or AAP17354_1 or AAP17379_1 or AAP17382_1 or AAP17634_1 | -
N-Acetyl-D-glucosamine transport via diffusion (extracellular to periplasm) | N-Acetyl-D-glucosamine [extracellular space] <=> N-Acetyl-D-glucosamine [periplasm] | several | - | AAP15835_1 or AAP16441_1 or AAP17354_1 or AAP17379_1 or AAP17382_1 or AAP17634_1 | -
N-acetyl-D-mannosamine transport via diffusion (extracellular to periplasm) | N-Acetyl-D-mannosamine [extracellular space] <=> N-Acetyl-D-mannosamine [periplasm] | several | - | AAP15835_1 or AAP16441_1 or AAP17354_1 or AAP17379_1 or AAP17382_1 or AAP17634_1 | -
N-acetylmuramate transport via diffusion (extracellular to periplasm) | N-Acetylmuramate [extracellular space] => N-Acetylmuramate [periplasm] | several | - | AAP15835_1 or AAP16441_1 or AAP17354_1 or AAP17379_1 or AAP17382_1 or AAP17634_1 | -
Cisaconitat transport via diffusion extracellular to periplasm | Cis-Aconitate [extracellular space] <=> Cis-Aconitate [periplasm] | several | - | AAP15835_1 or AAP17354_1 or AAP17382_1 or AAP17634_1 | -
O-Acetyl-L-serine transport via diffusion (extracellular to periplasm) | O-Acetyl-L-serine [extracellular space] <=> O-Acetyl-L-serine [periplasm] | several | - | AAP15835_1 or AAP16441_1 or AAP17354_1 or AAP17379_1 or AAP17382_1 or AAP17634_1 | -
Acetate transport via diffusion (extracellular to periplasm) | Acetate [extracellular space] <=> Acetate [periplasm] | several | - | AAP15835_1 or AAP16441_1 or AAP17354_1 or AAP17379_1 or AAP17382_1 or AAP17634_1 or AAP17985_1 or AAP19151_1 | -
Adenine transport via diffusion (extracellular to periplasm) | Adenine [extracellular space] <=> Adenine [periplasm] | several | - | AAP15835_1 or AAP16441_1 or AAP17354_1 or AAP17379_1 or AAP17382_1 or AAP17634_1 | -
Agmatine transport via diffusion (extracellular to periplasm) | Agmatine [extracellular space] <=> Agmatine [periplasm] | several | - | AAP15835_1 or AAP16441_1 or AAP17354_1 or AAP17379_1 or AAP17382_1 or AAP17634_1 | -
Alpha-ketoglutarate transport via diffusion (extracellular to periplasm) | 2-Oxoglutarate [extracellular space] <=> 2-Oxoglutarate [periplasm] | several | - | AAP15835_1 or AAP16441_1 or AAP17354_1 or AAP17379_1 or AAP17382_1 or AAP17634_1 | -
D-alanyl-D-alanine (DalaDala) transport via diffusion (extracellular to periplasm) | D-Alanyl-D-alanine [extracellular space] <=> D-Alanyl-D-alanine [periplasm] | several | - | AAP15835_1 or AAP16441_1 or AAP17354_1 or AAP17379_1 or AAP17382_1 or AAP17634_1 | -
L-alanine transport via diffusion (extracellular to periplasm) | L-Alanine [extracellular space] <=> L-Alanine [periplasm] | several | - | AAP15835_1 or AAP16441_1 or AAP17354_1 or AAP17379_1 or AAP17382_1 or AAP17634_1 | -
Allantoin transport via diffusion (extracellular to periplasm) | Allantoin [extracellular space] <=> Allantoin [periplasm] | several | - | AAP15835_1 or AAP16441_1 or AAP17354_1 or AAP17382_1 or AAP17634_1 | -
AMP transport via diffusion (extracellular to periplasm) | AMP [extracellular space] <=> AMP [periplasm] | several | - | AAP15835_1 or AAP16441_1 or AAP17354_1 or AAP17379_1 or AAP17382_1 or AAP17634_1 | -
GlcNAc-anhMurNAc transport via diffusion (extracellular to periplasm) | N-Acetyl-D-glucosamine(anhydrous)N-Acetylmuramic acid [extracellular space] <=> N-Acetyl-D-glucosamine(anhydrous)N-Acetylmuramic acid [periplasm] | several | - | AAP15835_1 or AAP16441_1 or AAP17354_1 or AAP17379_1 or AAP17382_1 or AAP17634_1 | -
L-arabinose transport via diffusion (extracellular to periplasm) | L-Arabinose [extracellular space] <=> L-Arabinose [periplasm] | several | - | AAP15835_1 or AAP16441_1 or AAP17354_1 or AAP17379_1 or AAP17382_1 or AAP17634_1 | -
Arbutin transport via diffusion (extracellular to periplasm) | Arbutin [extracellular space] => Arbutin [periplasm] | several | - | AAP15835_1 or AAP16441_1 or AAP17354_1 or AAP17382_1 or AAP17634_1 | -
L-arginine transport via diffusion (extracellular to periplasm) | L-Arginine [extracellular space] <=> L-Arginine [periplasm] | several | - | AAP15835_1 or AAP16441_1 or AAP17354_1 or AAP17379_1 or AAP17382_1 or AAP17634_1 | -
L-ascorbate transport via diffusion (extracellular to periplasm) | L-Ascorbate [extracellular space] <=> L-Ascorbate [periplasm] | several | - | AAP15835_1 or AAP16441_1 or AAP17354_1 or AAP17379_1 or AAP17382_1 or AAP17634_1 | -
L-asparagine transport via diffusion (extracellular to periplasm) | L-Asparagine [extracellular space] <=> L-Asparagine [periplasm] | several | - | AAP15835_1 or AAP16441_1 or AAP17354_1 or AAP17379_1 or AAP17382_1 or AAP17634_1 | -
Arsenite transport via diffusion (extracellular to periplasm) | Arsenite [extracellular space] <=> Arsenite [periplasm] | several | - | AAP15835_1 or AAP16441_1 or AAP17354_1 or AAP17379_1 or AAP17382_1 or AAP17634_1 | -
L-aspartate transport via diffusion (extracellular to periplasm) | L-Aspartate [extracellular space] <=> L-Aspartate [periplasm] | several | - | AAP15835_1 or AAP16441_1 or AAP17354_1 or AAP17379_1 or AAP17382_1 or AAP17634_1 | -
Beta-alanine transport via diffusion (extracellular to periplasm) | Beta-Alanine [extracellular space] <=> Beta-Alanine [periplasm] | several | - | AAP15835_1 or AAP16441_1 or AAP17354_1 or AAP17379_1 or AAP17382_1 or AAP17634_1 | -
Butanesulfonate transport via diffusion (extracellular to periplasm) | Butanesulfonate [extracellular space] <=> Butanesulfonate [periplasm] | several | - | AAP15835_1 or AAP16441_1 or AAP17354_1 or AAP17379_1 or AAP17382_1 or AAP17634_1 or AAP17985_1 or AAP19151_1 | -
Butyrate transport via diffusion (extracellular to periplasm) | Butyrate (n-C4:0) [extracellular space] <=> Butyrate (n-C4:0) [periplasm] | several | - | AAP15835_1 or AAP16441_1 or AAP17354_1 or AAP17379_1 or AAP17382_1 or AAP17634_1 or AAP17985_1 or AAP19151_1 | -
Calcium (Ca+2) transport via diffusion (extracellular to periplasm) | Calcium [extracellular space] <=> Calcium [periplasm] | several | 3.6.3.8 | AAP15835_1 or AAP16441_1 or AAP17354_1 or AAP17379_1 or AAP17382_1 or AAP17634_1 or AAP17985_1 or AAP19151_1 | -
Cadmium (Cd+2) transport via diffusion (extracellular to periplasm) | Cadmium [extracellular space] <=> Cadmium [periplasm] | several | - | AAP15835_1 or AAP16441_1 or AAP17354_1 or AAP17379_1 or AAP17382_1 or AAP17634_1 or AAP17985_1 or AAP19151_1 | -
L-Cysteinylglycine transport via diffusion (extracellular to periplasm) | Cys-Gly [extracellular space] <=> Cys-Gly [periplasm] | several | - | AAP15835_1 or AAP16441_1 or AAP17354_1 or AAP17379_1 or AAP17382_1 or AAP17634_1 | -
Choline transport via diffusion (extracellular to periplasm) | Choline [extracellular space] <=> Choline [periplasm] | several | - | AAP15835_1 or AAP16441_1 or AAP17354_1 or AAP17379_1 or AAP17382_1 or AAP17634_1 | -
Chitobiose transport via diffusion (extracellular to periplasm) | N,N'-diacetylchitobiose [extracellular space] <=> N,N'-diacetylchitobiose [periplasm] | several | - | AAP15835_1 or AAP16441_1 or AAP17354_1 or AAP17382_1 or AAP17634_1 | -
Citrate transport via diffusion (extracellular to periplasm) | Citrate [extracellular space] <=> Citrate [periplasm] | several | - | AAP15835_1 or AAP16441_1 or AAP17354_1 or AAP17382_1 or AAP17634_1 | -
Cellobiose transport transport via diffusion extracellular to periplasm | Cellobiose [extracellular space] <=> Cellobiose [periplasm] | several | - | AAP15835_1 or AAP16441_1 or AAP17117_1 or AAP17354_1 or AAP17382_1 or AAP17634_1 | -
Cellobiose transport via permease | Cellobiose [periplasm] => Cellobiose [cytosol] | several | - | AAP19015_1 | -
Chloride (Cl-1) transport via diffusion (extracellular to periplasm) | Chloride [extracellular space] <=> Chloride [periplasm] | several | - | AAP15835_1 or AAP16441_1 or AAP17354_1 or AAP17379_1 or AAP17382_1 or AAP17634_1 or AAP17985_1 or AAP19151_1 | -
CMP transport via diffusion (extracellular to periplasm) | CMP [extracellular space] <=> CMP [periplasm] | several | - | AAP15835_1 or AAP16441_1 or AAP17354_1 or AAP17379_1 or AAP17382_1 or AAP17634_1 | -
Chloramphenicol transport via diffusion (extracellular to periplasm) | Chloramphenicol [extracellular space] <=> Chloramphenicol [periplasm] | several | - | AAP15835_1 or AAP16441_1 or AAP17354_1 or AAP17382_1 or AAP17634_1 | -
CO2 transport via diffusion (extracellular to periplasm) | CO2 [extracellular space] <=> CO2 [periplasm] | several | - | AAP15835_1 or AAP16441_1 or AAP17354_1 or AAP17379_1 or AAP17382_1 or AAP17634_1 or AAP17985_1 or AAP19151_1 | -
Cobalt (Co+2) transport via diffusion (extracellular to periplasm) | Co2+ [extracellular space] <=> Co2+ [periplasm] | several | - | AAP15835_1 or AAP16441_1 or AAP17354_1 or AAP17379_1 or AAP17382_1 or AAP17634_1 or AAP17985_1 or AAP19151_1 | -
L-carnitine transport via diffusion (extracellular to periplasm) | L-Carnitine [extracellular space] <=> L-Carnitine [periplasm] | several | - | AAP15835_1 or AAP16441_1 or AAP17354_1 or AAP17379_1 or AAP17382_1 or AAP17634_1 | -
Cytosine transport via diffusion (extracellular to periplasm) | Cytosine [extracellular space] <=> Cytosine [periplasm] | several | - | AAP15835_1 or AAP16441_1 or AAP17354_1 or AAP17379_1 or AAP17382_1 or AAP17634_1 | -
Copper (Cu+2) transport via diffusion (extracellular to periplasm) | Cu2+ [extracellular space] <=> Cu2+ [periplasm] | several | - | AAP15835_1 or AAP16441_1 or AAP17354_1 or AAP17379_1 or AAP17382_1 or AAP17634_1 or AAP17985_1 or AAP19151_1 | -
Copper (Cu+1) transport via diffusion (extracellular to periplasm) | Cu+ [extracellular space] <=> Cu+ [periplasm] | several | - | AAP15835_1 or AAP16441_1 or AAP17354_1 or AAP17379_1 or AAP17382_1 or AAP17634_1 or AAP17985_1 or AAP19151_1 | -
Cyanide transport via diffusion (extracellular to periplasm) | Hydrogen cyanide [extracellular space] <=> Hydrogen cyanide [periplasm] | several | - | AAP15835_1 or AAP16441_1 or AAP17354_1 or AAP17379_1 or AAP17382_1 or AAP17634_1 | -
Cyanate transport via diffusion (extracellular to periplasm) | Cyanate [extracellular space] <=> Cyanate [periplasm] | several | - | AAP15835_1 or AAP16441_1 or AAP17354_1 or AAP17379_1 or AAP17382_1 or AAP17634_1 | -
D-cysteine transport via diffusion (extracellular to periplasm) | D-Cysteine [extracellular space] <=> D-Cysteine [periplasm] | several | - | AAP15835_1 or AAP16441_1 or AAP17354_1 or AAP17379_1 or AAP17382_1 or AAP17634_1 | -
L-cysteine transport via diffusion (extracellular to periplasm) | L-Cysteine [extracellular space] <=> L-Cysteine [periplasm] | several | - | AAP15835_1 or AAP16441_1 or AAP17354_1 or AAP17379_1 or AAP17382_1 or AAP17634_1 | -
Cytidine transport via diffusion (extracellular to periplasm) | Cytidine [extracellular space] <=> Cytidine [periplasm] | several | - | AAP15835_1 or AAP16441_1 or AAP17354_1 or AAP17379_1 or AAP17382_1 or AAP17634_1 | -
D-Alanine transport via diffusion (extracellular to periplasm) | D-Alanine [extracellular space] <=> D-Alanine [periplasm] | several | - | AAP15835_1 or AAP16441_1 or AAP17354_1 or AAP17379_1 or AAP17382_1 or AAP17634_1 | -
DAMP transport via diffusion (extracellular to periplasm) | DAMP [extracellular space] <=> DAMP [periplasm] | several | - | AAP15835_1 or AAP16441_1 or AAP17354_1 or AAP17379_1 or AAP17382_1 or AAP17634_1 | -
1,5-Diaminopentane transport via diffusion (extracellular to periplasm) | 1,5-Diaminopentane [extracellular space] <=> 1,5-Diaminopentane [periplasm] | several | - | AAP15835_1 or AAP16441_1 or AAP17354_1 or AAP17379_1 or AAP17382_1 or AAP17634_1 | -
D-arabinose transport via diffusion (extracellular to periplasm) | D Arabinose [extracellular space] <=> D Arabinose [periplasm] | several | - | AAP15835_1 or AAP16441_1 or AAP17117_1 or AAP17354_1 or AAP17382_1 or AAP17634_1 | -
Decanoate transport via diffusion (extracellular to periplasm) | Decanoate (n-C10:0) [extracellular space] <=> Decanoate (n-C10:0) [periplasm] | several | - | AAP15835_1 or AAP16441_1 or AAP17354_1 or AAP17379_1 or AAP17382_1 or AAP17634_1 | -
DCMP transport via diffusion (extracellular to periplasm) | DCMP [extracellular space] <=> DCMP [periplasm] | several | - | AAP15835_1 or AAP16441_1 or AAP17354_1 or AAP17379_1 or AAP17382_1 or AAP17634_1 | -
2-dehydro-3-deoxy-D-gluconate transport via diffusion (extracellular to periplasm) | 2-Dehydro-3-deoxy-D-gluconate [extracellular space] <=> 2-Dehydro-3-deoxy-D-gluconate [periplasm] | several | - | AAP15835_1 or AAP16441_1 or AAP17354_1 or AAP17379_1 or AAP17382_1 or AAP17634_1 | -
DGMP transport via diffusion (extracellular to periplasm) | DGMP [extracellular space] <=> DGMP [periplasm] | several | - | AAP15835_1 or AAP16441_1 or AAP17354_1 or AAP17379_1 or AAP17382_1 or AAP17634_1 | -
Deoxyguanosine transport via diffusion (extracellular to periplasm) | Deoxyguanosine [extracellular space] <=> Deoxyguanosine [periplasm] | several | - | AAP15835_1 or AAP16441_1 or AAP17354_1 or AAP17379_1 or AAP17382_1 or AAP17634_1 | -
Dihydroxyacetone transport via diffusion (extracellular to periplasm) | Dihydroxyacetone [extracellular space] <=> Dihydroxyacetone [periplasm] | several | - | AAP15835_1 or AAP16441_1 or AAP17354_1 or AAP17379_1 or AAP17382_1 or AAP17634_1 | -
DIMP transport via diffusion (extracellular to periplasm) | DIMP [extracellular space] <=> DIMP [periplasm] | several | - | AAP15835_1 or AAP16441_1 or AAP17354_1 or AAP17379_1 or AAP17382_1 or AAP17634_1 | -
Deoxyinosine transport via diffusion (extracellular to periplasm) | Deoxyinosine [extracellular space] <=> Deoxyinosine [periplasm] | several | - | AAP15835_1 or AAP16441_1 or AAP17354_1 or AAP17379_1 or AAP17382_1 or AAP17634_1 | -
D-lactate transport via diffusion (extracellular to periplasm) | D-Lactate [extracellular space] <=> D-Lactate [periplasm] | several | - | AAP15835_1 or AAP16441_1 or AAP17354_1 or AAP17379_1 or AAP17382_1 or AAP17634_1 | -
Dimethyl sulfoxide transport via diffusion (extracellular to periplasm) | Dimethyl sulfoxide [extracellular space] <=> Dimethyl sulfoxide [periplasm] | several | - | AAP15835_1 or AAP16441_1 or AAP17354_1 or AAP17379_1 or AAP17382_1 or AAP17634_1 | -
Dimethyl sulfide transport via diffusion (extracellular to periplasm) | Dimethyl sulfide [extracellular space] <=> Dimethyl sulfide [periplasm] | several | - | AAP15835_1 or AAP16441_1 or AAP17354_1 or AAP17379_1 or AAP17382_1 or AAP17634_1 | -
Dopamine transport via diffusion (extracellular to periplasm) | Dopamine [extracellular space] <=> Dopamine [periplasm] | several | - | AAP15835_1 or AAP16441_1 or AAP17354_1 or AAP17379_1 or AAP17382_1 or AAP17634_1 | -
Doxorubicin transport via diffusion (extracellular to periplasm) | Doxorubicin [extracellular space] <=> Doxorubicin [periplasm] | several | - | AAP15835_1 or AAP16441_1 or AAP17354_1 or AAP17382_1 or AAP17634_1 | -
Deoxyribose transport via diffusion extracellular to periplasm | Deoxyribose [extracellular space] <=> Deoxyribose [periplasm] | several | - | AAP15835_1 or AAP17354_1 or AAP17382_1 or AAP17634_1 | -
D-serine transport via diffusion (extracellular to periplasm) | D-Serine [extracellular space] <=> D-Serine [periplasm] | several | - | AAP15835_1 or AAP16441_1 or AAP17354_1 or AAP17379_1 or AAP17382_1 or AAP17634_1 | -
DTMP transport via diffusion (extracellular to periplasm) | DTMP [extracellular space] <=> DTMP [periplasm] | several | - | AAP15835_1 or AAP16441_1 or AAP17354_1 or AAP17379_1 or AAP17382_1 or AAP17634_1 | -
DUMP transport via diffusion (extracellular to periplasm) | DUMP [extracellular space] <=> DUMP [periplasm] | several | - | AAP15835_1 or AAP16441_1 or AAP17354_1 or AAP17379_1 or AAP17382_1 or AAP17634_1 | -
Ethanolamine transport via diffusion (extracellular) | Ethanolamine [extracellular space] <=> Ethanolamine [periplasm] | several | - | AAP15835_1 or AAP16441_1 or AAP17354_1 or AAP17379_1 or AAP17382_1 or AAP17634_1 | -
Ethanesulfonate transport via diffusion (extracellular to periplasm) | Ethanesulfonate [extracellular space] <=> Ethanesulfonate [periplasm] | several | - | AAP15835_1 or AAP16441_1 or AAP17354_1 or AAP17379_1 or AAP17382_1 or AAP17634_1 or AAP17985_1 or AAP19151_1 | -
Ethanol transport via diffusion (extracellular to periplasm) | Ethanol [extracellular space] <=> Ethanol [periplasm] | several | - | AAP15835_1 or AAP16441_1 or AAP17354_1 or AAP17379_1 or AAP17382_1 or AAP17634_1 or AAP17985_1 or AAP19151_1 | -
Fructose 6-phosphate transport via diffusion (extracellular to periplasm) | D-Fructose 6-phosphate [extracellular space] <=> D-Fructose 6-phosphate [periplasm] | several | - | AAP15835_1 or AAP16441_1 or AAP17354_1 or AAP17379_1 or AAP17382_1 or AAP17634_1 | -
Formaldehyde transport via diffusion (extracellular to periplasm) | Formaldehyde [extracellular space] <=> Formaldehyde [periplasm] | several | - | AAP15835_1 or AAP16441_1 or AAP17354_1 or AAP17379_1 or AAP17382_1 or AAP17634_1 | -
Iron (II) transport via diffusion (extracellular to periplasm) | Fe2+ [extracellular space] <=> Fe2+ [periplasm] | several | - | AAP15835_1 or AAP16441_1 or AAP17354_1 or AAP17379_1 or AAP17382_1 or AAP17634_1 or AAP17985_1 or AAP19151_1 | -
Iron (III) transport via diffusion (extracellular to periplasm) | Fe3+ [extracellular space] <=> Fe3+ [periplasm] | several | - | AAP15835_1 or AAP16441_1 or AAP17354_1 or AAP17379_1 or AAP17382_1 or AAP17634_1 or AAP17985_1 or AAP19151_1 | -
Formamide transport via diffusion extracellular to periplasm | Formamide [extracellular space] <=> Formamide [periplasm] | several | - | AAP15835_1 or AAP17354_1 or AAP17382_1 or AAP17634_1 | -
Formate transport via diffusion (extracellular to periplasm) | Formate [extracellular space] <=> Formate [periplasm] | several | - | AAP15835_1 or AAP16441_1 or AAP17354_1 or AAP17379_1 or AAP17382_1 or AAP17634_1 or AAP17985_1 or AAP19151_1 | -
Fructoselysine transporter via diffusion (extracellular) | Fructoselysine [extracellular space] <=> Fructoselysine [periplasm] | several | - | AAP15835_1 or AAP16441_1 or AAP17354_1 or AAP17379_1 or AAP17382_1 or AAP17634_1 | -
D-fructose transport via diffusion (extracellular to periplasm) | D-Fructose [extracellular space] <=> D-Fructose [periplasm] | several | - | AAP15835_1 or AAP16441_1 or AAP17354_1 or AAP17379_1 or AAP17382_1 or AAP17634_1 | -
D-fructuronate transport via diffusion (extracellular) | D-Fructuronate [extracellular space] <=> D-Fructuronate [periplasm] | several | - | AAP15835_1 or AAP16441_1 or AAP17354_1 or AAP17379_1 or AAP17382_1 or AAP17634_1 | -
L-fucose transport via diffusion (extracellular to periplasm) | L-Fucose [extracellular space] <=> L-Fucose [periplasm] | several | - | AAP15835_1 or AAP16441_1 or AAP17354_1 or AAP17379_1 or AAP17382_1 or AAP17634_1 | -
Fumarate transport via diffusion (extracellular to periplasm) | Fumarate [extracellular space] <=> Fumarate [periplasm] | several | - | AAP15835_1 or AAP16441_1 or AAP17354_1 or AAP17379_1 or AAP17382_1 or AAP17634_1 | -
Fusidic acid transport via diffusion (extracellular to periplasm) | Fusidic acid [extracellular space] <=> Fusidic acid [periplasm] | several | - | AAP15835_1 or AAP16441_1 or AAP17354_1 or AAP17382_1 or AAP17634_1 | -
D-glucose 1-phosphate transport via diffusion | D-Glucose 1-phosphate [extracellular space] <=> D-Glucose 1-phosphate [periplasm] | several | - | AAP15835_1 or AAP16441_1 or AAP17354_1 or AAP17379_1 or AAP17382_1 or AAP17634_1 | -
Glycero-3-phosphocholine transport via diffusion (extracellular to periplasm) | Sn-Glycero-3-phosphocholine [extracellular space] <=> Sn-Glycero-3-phosphocholine [periplasm] | several | - | AAP15835_1 or AAP16441_1 or AAP17354_1 or AAP17379_1 or AAP17382_1 or AAP17634_1 | -
Glycero-3-phosphoethanolamine transport via diffusion (extracellular to periplasm) | Sn-Glycero-3-phosphoethanolamine [extracellular space] <=> Sn-Glycero-3-phosphoethanolamine [periplasm] | several | - | AAP15835_1 or AAP16441_1 or AAP17354_1 or AAP17379_1 or AAP17382_1 or AAP17634_1 | -
Glycerophoglycerol transport via diffusion (extracellular to periplasm) | Glycerophosphoglycerol [extracellular space] <=> Glycerophosphoglycerol [periplasm] | several | - | AAP15835_1 or AAP16441_1 or AAP17354_1 or AAP17379_1 or AAP17382_1 or AAP17634_1 | -
Glycero-3-phospho-1-inositol transport via diffusion (extracellular to periplasm) | Sn-Glycero-3-phospho-1-inositol [extracellular space] <=> Sn-Glycero-3-phospho-1-inositol [periplasm] | several | - | AAP15835_1 or AAP16441_1 or AAP17354_1 or AAP17379_1 or AAP17382_1 or AAP17634_1 | -
Glycerophosphserine transport via diffusion (extracellular to periplasm) | Glycerophosphoserine [extracellular space] <=> Glycerophosphoserine [periplasm] | several | - | AAP15835_1 or AAP16441_1 or AAP17354_1 or AAP17379_1 or AAP17382_1 or AAP17634_1 | -
Glucose 6-phosphate transport via diffusion (extracellular to periplasm) | D-Glucose 6-phosphate [extracellular space] <=> D-Glucose 6-phosphate [periplasm] | several | - | AAP15835_1 or AAP16441_1 or AAP17354_1 or AAP17379_1 or AAP17382_1 or AAP17634_1 | -
D-galactose 1-phosphate transport via diffusion (extracellular to periplasm) | Alpha-D-Galactose 1-phosphate [extracellular space] <=> Alpha-D-Galactose 1-phosphate [periplasm] | several | - | AAP15835_1 or AAP16441_1 or AAP17354_1 or AAP17379_1 or AAP17382_1 or AAP17634_1 | -
Beta D-galactose transport via diffusion (extracellular to periplasm) | Beta D-Galactose [extracellular space] <=> Beta D-Galactose [periplasm] | several | - | AAP15835_1 or AAP16441_1 or AAP17354_1 or AAP17379_1 or AAP17382_1 or AAP17634_1 | -
L-galactonate transport via diffusion (extracellular to periplasm) | L-Galactonate [extracellular space] <=> L-Galactonate [periplasm] | several | - | AAP15835_1 or AAP16441_1 or AAP17354_1 or AAP17379_1 or AAP17382_1 or AAP17634_1 | -
D-galactonate transport via diffusion (extracellular to periplasm) | D-Galactonate [extracellular space] <=> D-Galactonate [periplasm] | several | - | AAP15835_1 or AAP16441_1 or AAP17354_1 or AAP17379_1 or AAP17382_1 or AAP17634_1 | -
D-galactarte transport via diffusion (extracellular to periplasm) | D-Galactarate [extracellular space] <=> D-Galactarate [periplasm] | several | - | AAP15835_1 or AAP16441_1 or AAP17354_1 or AAP17379_1 or AAP17382_1 or AAP17634_1 | -
D-galactose transport via diffusion (extracellular to periplasm) | D-Galactose [extracellular space] <=> D-Galactose [periplasm] | several | - | AAP15835_1 or AAP16441_1 or AAP17354_1 or AAP17379_1 or AAP17382_1 or AAP17634_1 | -
Galactitol transport via diffusion (extracellular to periplasm) | Galactitol [extracellular space] <=> Galactitol [periplasm] | several | - | AAP15835_1 or AAP16441_1 or AAP17354_1 or AAP17379_1 or AAP17382_1 or AAP17634_1 | -
D-galacturonate transport via diffusion (extracellular to periplasm) | D-Galacturonate [extracellular space] <=> D-Galacturonate [periplasm] | several | - | AAP15835_1 or AAP16441_1 or AAP17354_1 or AAP17379_1 or AAP17382_1 or AAP17634_1 or AAP17985_1 or AAP19151_1 | -
D-glucosamine 6-phosphate transport via diffusion (extracellular to periplasm) | D-Glucosamine 6-phosphate [extracellular space] <=> D-Glucosamine 6-phosphate [periplasm] | several | - | AAP15835_1 or AAP16441_1 or AAP17354_1 or AAP17379_1 or AAP17382_1 or AAP17634_1 | -
D-glucosamine transport via diffusion (extracellular to periplasm) | D-Glucosamine [extracellular space] <=> D-Glucosamine [periplasm] | several | - | AAP15835_1 or AAP16441_1 or AAP17354_1 or AAP17379_1 or AAP17382_1 or AAP17634_1 | -
Gamma-butyrobetaine transport via diffusion (extracellular to periplasm) | Gamma-butyrobetaine [extracellular space] <=> Gamma-butyrobetaine [periplasm] | several | - | AAP15835_1 or AAP16441_1 or AAP17354_1 or AAP17382_1 or AAP17634_1 | -
GDP transport via diffusion (extracellular to periplasm) | GDP [extracellular space] <=> GDP [periplasm] | several | - | AAP15835_1 or AAP16441_1 or AAP17354_1 or AAP17379_1 or AAP17382_1 or AAP17634_1 | -
D-gluconate transport via diffusion (extracellular to periplasm) | D-Gluconate [extracellular space] <=> D-Gluconate [periplasm] | several | - | AAP15835_1 or AAP16441_1 or AAP17354_1 or AAP17379_1 or AAP17382_1 or AAP17634_1 | -
D-glucarate transport via diffusion (extracellular to periplasm) | D-Glucarate [extracellular space] <=> D-Glucarate [periplasm] | several | - | AAP15835_1 or AAP16441_1 or AAP17354_1 or AAP17379_1 or AAP17382_1 or AAP17634_1 | -
Glucose transport via diffusion (extracellular to periplasm) | D-Glucose [extracellular space] <=> D-Glucose [periplasm] | several | - | AAP15835_1 or AAP16441_1 or AAP17354_1 or AAP17379_1 or AAP17382_1 or AAP17634_1 or AAP18609_1 | -
D-glucuronate 1-phosphate transport via diffusion (extracellular to periplasm) | D-Glucuronate 1-phosphate [extracellular space] <=> D-Glucuronate 1-phosphate [periplasm] | several | - | AAP15835_1 or AAP16441_1 or AAP17354_1 or AAP17379_1 or AAP17382_1 or AAP17634_1 | -
D-glucuronat transport via diffusion (extracellular to periplasm) | D-Glucuronate [extracellular space] <=> D-Glucuronate [periplasm] | several | - | AAP15835_1 or AAP16441_1 or AAP17354_1 or AAP17379_1 or AAP17382_1 or AAP17634_1 or AAP17985_1 or AAP19151_1 | -
L-glutamine transport via diffusion (extracellular to periplasm) | L-Glutamine [extracellular space] <=> L-Glutamine [periplasm] | several | - | AAP15835_1 or AAP16441_1 or AAP17354_1 or AAP17379_1 or AAP17382_1 or AAP17634_1 | -

Subsystem: Transport, Outer Membrane Porin